One subsystem of GCF_022845735.1 (pascalaldo/bigg_models_data), a genome-scale metabolic model of an organism or community that the file does not name: 3 reactions and 2 genes.
The model file names no subsystems; reactions are grouped by the subsystem or pathway that their identifiers have in BiGG, VMH, KEGG or MetaCyc, so a group may be only a fragment of its pathway.

- Menaquinone 8 + Protoporphyrinogen IX -> 4 H+ + Menaquinol 8 + Protoporphyrin in the cytosol. P9DH, encoded by CLOINNGCF_022845735_15800.
- S-Adenosyl-L-methionine + 7 H+ + Uroporphyrinogen III -> S-Adenosyl-L-homocysteine + Precorrin-1 in the cytosol. SAMU3, encoded by CLOINNGCF_022845735_11665.
- S-Adenosyl-L-methionine + Precorrin-1 -> S-Adenosyl-L-homocysteine + Dihydrosirohydrochlorin + 8 H+ in the cytosol. ALMPC, encoded by CLOINNGCF_022845735_11665.

Genes: CLOINNGCF_022845735_11665, CLOINNGCF_022845735_15800

Subsystem: Vitamin B12 and protoheme metabolism